KBase model GCF_000016565.1: Glycine, serine and threonine metabolism
Organism: Ectopseudomonas mendocina ymp
24 reactions and 46 genes.
The model file names no subsystems; reactions are grouped by the subsystem or pathway that their identifiers have in BiGG, VMH, KEGG or MetaCyc, so a group may be only a fragment of its pathway.

reaction | equation | compartment | EC | gene rule | PMID
rxn00337_c0: ATP:L-aspartate 4-phosphotransferase | ATP + L-Aspartate <-> ADP + 4-Phospho-L-aspartate | cytosol | 2.7.2.4 | PMEN_RS14665 | -
rxn01643_c0: L-Aspartate-4-semialdehyde:NADP+ oxidoreductase (phosphorylating) | NADPH + H+ + 4-Phospho-L-aspartate -> NADP + Phosphate + L-Aspartate4-semialdehyde | cytosol | 1.2.1.11 | PMEN_RS07455 and PMEN_RS13695 and PMEN_RS13700 | -
rxn01301_c0: L-Homoserine:NAD+ oxidoreductase | NAD + L-Homoserine <-> NADH + H+ + L-Aspartate4-semialdehyde | cytosol | 1.1.1.3 | PMEN_RS10160 and PMEN_RS17095 | -
rxn01302_c0: L-Homoserine:NADP+ oxidoreductase | NADP + L-Homoserine <-> NADPH + H+ + L-Aspartate4-semialdehyde | cytosol | 1.1.1.3 | PMEN_RS10160 and PMEN_RS17095 | -
rxn01102_c0: ATP:(R)-glycerate 3-phosphotransferase | ATP + Glycerate <-> ADP + H+ + 3-Phosphoglycerate | cytosol | 2.7.1.31 | PMEN_RS13990 or PMEN_RS07220 | -
rxn01101_c0: 3-Phospho-D-glycerate:NAD+ 2-oxidoreductase | NAD + 3-Phosphoglycerate <-> NADH + H+ + 3-Phosphonooxypyruvate | cytosol | 1.1.1.95 | PMEN_RS08915 and PMEN_RS06100 and PMEN_RS21310 | -
rxn02914_c0: 3-Phosphoserine:2-oxoglutarate aminotransferase | 2-Oxoglutarate + phosphoserine <-> L-Glutamate + 3-Phosphonooxypyruvate | cytosol | 2.6.1.52 | PMEN_RS09285 | -
rxn00433_c0: Sarcosine:oxygen oxidoreductase (demethylating) | H2O + O2 + Sarcosine -> H2O2 + Glycine + Formaldehyde | cytosol | 1.5.3.1 | PMEN_RS17455 and PMEN_RS17375 and PMEN_RS20805 and PMEN_RS17465 and PMEN_RS17935 and PMEN_RS20795 | -
rxn00692_c0: 5,10-Methylenetetrahydrofolate:glycine hydroxymethyltransferase | H2O + Glycine + 5-10-Methylenetetrahydrofolate <-> L-Serine + Tetrahydrofolate | cytosol | 2.1.2.1 | PMEN_RS06740 and PMEN_RS20810 and PMEN_RS03765 | -
rxn00165_c0: L-serine ammonia-lyase | L-Serine -> NH3 + Pyruvate | cytosol | 4.2.1.13, 4.3.1.17, 4.3.1.19 | PMEN_RS22915 | -
rxn01964_c0: L-serine hydro-lyase [adding 1-C-(indol-3-yl)glycerol 3-phosphate; L-tryptophan and glyceraldehyde-3-phosphate-forming] | L-Serine + Indoleglycerol phosphate -> H2O + L-Tryptophan + Glyceraldehyde3-phosphate | cytosol | 4.2.1.20 | PMEN_RS00345 and PMEN_RS00350 | -
rxn06600_c0: S-aminomethyldihydrolipoylprotein:(6S)-tetrahydrofolate aminomethyltransferase (ammonia-forming) | Tetrahydrofolate + S-Aminomethyldihydrolipoylprotein -> NH3 + 5-10-Methylenetetrahydrofolate + Dihydrolipolprotein | cytosol | 2.1.2.10 | PMEN_RS01660 and PMEN_RS17395 and PMEN_RS06735 and PMEN_RS01665 and PMEN_RS06750 | -
rxn06493_c0: dihydrolipoylprotein:NAD+ oxidoreductase | NAD + Dihydrolipolprotein <-> NADH + H+ + Lipoylprotein | cytosol | 1.8.1.4 | (PMEN_RS06750 and PMEN_RS01665 and PMEN_RS06745) or (PMEN_RS06750 and PMEN_RS01665) | -
rxn06377_c0: glycine:lipoylprotein oxidoreductase (decarboxylating and acceptor-aminomethylating) | Glycine + H+ + Lipoylprotein -> CO2 + S-Aminomethyldihydrolipoylprotein | cytosol | 1.4.4.2 | PMEN_RS06745 | -
rxn00269_c0: glycine:oxygen oxidoreductase (deaminating) | H2O + O2 + Glycine -> NH3 + H2O2 + Glyoxalate | cytosol | 1.4.3.19, 1.4.3.2, 1.4.3.3 | PMEN_RS04800 | -
rxn00541_c0: L-threonine acetaldehyde-lyase (glycine-forming) | L-Threonine <-> Glycine + Acetaldehyde | cytosol | 4.1.2.5 | PMEN_RS14675 and PMEN_RS20820 | -
rxn01300_c0: ATP:L-homoserine O-phosphotransferase | ATP + L-Homoserine <-> ADP + H+ + O-Phospho-L-homoserine | cytosol | 2.7.1.39 | PMEN_RS00745 and PMEN_RS12835 | -
rxn01069_c0: O-phospho-L-homoserine phosphate-lyase (adding water;L-threonine-forming) | H2O + O-Phospho-L-homoserine -> Phosphate + L-Threonine | cytosol | 4.2.3.1, 4.2.99.2 | PMEN_RS17090 | -
rxn00737_c0: L-threonine ammonia-lyase (2-oxobutanoate-forming) | L-Threonine -> NH3 + 2-Oxobutyrate | cytosol | 4.3.1.19 | PMEN_RS21255 or PMEN_RS18860 | -
rxn00420_c0: O-phospho-L-serine phosphohydrolase | H2O + phosphoserine -> Phosphate + L-Serine | cytosol | 3.1.3.3 | PMEN_RS12835 and PMEN_RS14320 and PMEN_RS06655 and PMEN_RS21245 and PMEN_RS03050 | -
rxn00166_c0: D-serine ammonia-lyase | D-Serine -> NH3 + Pyruvate | cytosol | 4.3.1.18 | PMEN_RS16455 | -
rxn10770_c0: choline dehydrogenase | NAD + Choline <-> NADH + H+ + Betaine aldehyde | cytosol | 1.1.1.1 | PMEN_RS02380 and PMEN_RS16990 | -
rxn01867_c0: p-cumic alcohol:NAD+ oxidoreductase | H2O + NAD + Betaine aldehyde -> NADH + 2 H+ + BET | cytosol | 1.2.1.8 | PMEN_RS02385 | -
rxn01868_c0: p-Cumic alcohol:NADP+ oxidoreductase | H2O + NADP + Betaine aldehyde -> NADPH + 2 H+ + BET | cytosol | 1.2.1.8 | PMEN_RS02385 | -

Genes: PMEN_RS02385, PMEN_RS22915, PMEN_RS06750, PMEN_RS01665, PMEN_RS06745, PMEN_RS14665, PMEN_RS13990, PMEN_RS07220, PMEN_RS06740, PMEN_RS20810, PMEN_RS03765, PMEN_RS04800, PMEN_RS17455, PMEN_RS17375, PMEN_RS20805, PMEN_RS17465, PMEN_RS17935, PMEN_RS20795, PMEN_RS10160, PMEN_RS17095, PMEN_RS07455, PMEN_RS13695, PMEN_RS13700, PMEN_RS21255, PMEN_RS18860, PMEN_RS00745, PMEN_RS12835, PMEN_RS14320, PMEN_RS06655, PMEN_RS21245, PMEN_RS03050, PMEN_RS17090, PMEN_RS08915, PMEN_RS06100, PMEN_RS21310, PMEN_RS01660, PMEN_RS17395, PMEN_RS06735, PMEN_RS16455, PMEN_RS14675, PMEN_RS20820, PMEN_RS02380, PMEN_RS16990, PMEN_RS00345, PMEN_RS00350, PMEN_RS09285